# Carbon metabolism - Tessaracoccus sp. T2.5-30
KEGG pathway tez01200
Organism: Tessaracoccus sp. T2.5-30 (Prokaryotes > Bacteria > Actinomycetota > Tessaracoccus)
Derived from the reference map by orthology, which does not show that the pathway is active here.
Class: Pathway map

[Reductive pentose phosphate cycle (Calvin cycle) (module M00165, complete in this genome)]
1) CO2 + D-Ribulose 1,5-bisphosphate => 3-Phospho-D-glycerate. D-Ribulose 1,5-bisphosphate + CO2 + H2O <=> 2 3-Phospho-D-glycerate (R00024, EC 4.1.1.39). Catalysed by ribulose-bisphosphate carboxylase large chain: BKM78_07935.
2) 3-Phospho-D-glycerate <=> 3-Phospho-D-glyceroyl phosphate. ATP + 3-Phospho-D-glycerate <=> ADP + 3-Phospho-D-glyceroyl phosphate (R01512, EC 2.7.2.3). Catalysed by phosphoglycerate kinase: BKM78_13190.
3) 3-Phospho-D-glyceroyl phosphate <=> D-Glyceraldehyde 3-phosphate. D-Glyceraldehyde 3-phosphate + Orthophosphate + NAD+ <=> 3-Phospho-D-glyceroyl phosphate + NADH + H+ (R01061, EC 1.2.1.12). Catalysed by glyceraldehyde 3-phosphate dehydrogenase (phosphorylating): BKM78_13185.
4) D-Glyceraldehyde 3-phosphate <=> Glycerone phosphate (R01015, EC 5.3.1.1). Catalysed by triosephosphate isomerase (TIM): BKM78_13195.
5) D-Glyceraldehyde 3-phosphate + Glycerone phosphate <=> D-Fructose 1,6-bisphosphate. D-Fructose 1,6-bisphosphate <=> Glycerone phosphate + D-Glyceraldehyde 3-phosphate (R01068, EC 4.1.2.13). Catalysed by fructose-bisphosphate aldolase, class I: BKM78_03065; fructose-bisphosphate aldolase, class II: BKM78_05620.
6) D-Fructose 1,6-bisphosphate => D-Fructose 6-phosphate. D-Fructose 1,6-bisphosphate + H2O <=> D-Fructose 6-phosphate + Orthophosphate (R00762, EC 3.1.3.11). Catalysed by fructose-1,6-bisphosphatase I: BKM78_07930.
7) D-Fructose 6-phosphate + D-Glyceraldehyde 3-phosphate <=> D-Erythrose 4-phosphate + D-Xylulose 5-phosphate (R01067, EC 2.2.1.1). Catalysed by transketolase: BKM78_04480, BKM78_06855, BKM78_06860, BKM78_11115, BKM78_11120.
8) D-Erythrose 4-phosphate + Glycerone phosphate => Sedoheptulose 1,7-bisphosphate. Sedoheptulose 1,7-bisphosphate <=> Glycerone phosphate + D-Erythrose 4-phosphate (R01829, EC 4.1.2.13). Catalysed by fructose-bisphosphate aldolase, class I: BKM78_03065; fructose-bisphosphate aldolase, class II: BKM78_05620.
9) From the product of step 7: D-Erythrose 4-phosphate + D-Fructose 6-phosphate <=> Sedoheptulose 7-phosphate + D-Glyceraldehyde 3-phosphate. Sedoheptulose 7-phosphate + D-Glyceraldehyde 3-phosphate <=> D-Erythrose 4-phosphate + D-Fructose 6-phosphate (R08575, EC 2.2.1.2). Catalysed by transaldolase: BKM78_07635, BKM78_09385.
10) From the product of step 8: Sedoheptulose 1,7-bisphosphate => Sedoheptulose 7-phosphate. Reaction R01845. No gene is listed for this step.
11) Sedoheptulose 7-phosphate + D-Glyceraldehyde 3-phosphate <=> D-Ribose 5-phosphate + D-Xylulose 5-phosphate (R01641, EC 2.2.1.1). Catalysed by transketolase: BKM78_04480, BKM78_06855, BKM78_06860, BKM78_11115, BKM78_11120.
12) D-Ribose 5-phosphate <=> D-Ribulose 5-phosphate (R01056, EC 5.3.1.6). Catalysed by ribose 5-phosphate isomerase B: BKM78_03445, BKM78_11125.
13) From the product of step 11: D-Xylulose 5-phosphate <=> D-Ribulose 5-phosphate. D-Ribulose 5-phosphate <=> D-Xylulose 5-phosphate (R01529, EC 5.1.3.1). Catalysed by ribulose-phosphate 3-epimerase: BKM78_00825.
14) D-Ribulose 5-phosphate => D-Ribulose 1,5-bisphosphate. ATP + D-Ribulose 5-phosphate <=> ADP + D-Ribulose 1,5-bisphosphate (R01523, EC 2.7.1.19). Catalysed by phosphoribulokinase: BKM78_07925.

[Pentose phosphate pathway (Pentose phosphate cycle) (module M00004, complete in this genome)]
1) beta-D-Glucose 6-phosphate => D-Glucono-1,5-lactone 6-phosphate. beta-D-Glucose 6-phosphate + NADP+ <=> D-Glucono-1,5-lactone 6-phosphate + NADPH + H+ (R02736, EC 1.1.1.363, 1.1.1.49). Catalysed by glucose-6-phosphate 1-dehydrogenase: BKM78_13220. Alternatively: beta-D-Glucose 6-phosphate + NAD+ <=> D-Glucono-1,5-lactone 6-phosphate + NADH + H+ (R10907, EC 1.1.1.363, 1.1.1.388). Catalysed by glucose-6-phosphate 1-dehydrogenase: BKM78_13220; NAD+ dependent glucose-6-phosphate dehydrogenase: BKM78_12175.
2) D-Glucono-1,5-lactone 6-phosphate => 6-Phospho-D-gluconate. D-Glucono-1,5-lactone 6-phosphate + H2O <=> 6-Phospho-D-gluconate (R02035, EC 3.1.1.31). Catalysed by 6-phosphogluconolactonase: BKM78_13210; 6-phosphogluconolactonase: BKM78_06110.
3) 6-Phospho-D-gluconate => D-Ribulose 5-phosphate. 6-Phospho-D-gluconate + NADP+ <=> D-Ribulose 5-phosphate + CO2 + NADPH + H+ (R01528, EC 1.1.1.44). Catalysed by 6-phosphogluconate dehydrogenase: BKM78_03490, BKM78_07990. Alternatively: 6-Phospho-D-gluconate + NAD+ <=> D-Ribulose 5-phosphate + CO2 + NADH + H+ (R10221, EC 1.1.1.343). Catalysed by 6-phosphogluconate dehydrogenase: BKM78_03490, BKM78_07990.
4) D-Ribulose 5-phosphate <=> D-Xylulose 5-phosphate. Reaction R01529 (BKM78_00825), as in step 13 of module M00165.
5) From the product of step 3: D-Ribulose 5-phosphate <=> D-Ribose 5-phosphate. Reaction R01056 (BKM78_03445, BKM78_11125), as in step 12 of module M00165.
6) D-Ribose 5-phosphate + D-Xylulose 5-phosphate <=> Sedoheptulose 7-phosphate + D-Glyceraldehyde 3-phosphate. Reaction R01641 (BKM78_04480, BKM78_06855, BKM78_06860, BKM78_11115, BKM78_11120), as in step 11 of module M00165.
7) Sedoheptulose 7-phosphate + D-Glyceraldehyde 3-phosphate <=> D-Erythrose 4-phosphate + D-Fructose 6-phosphate. Reaction R08575 (BKM78_07635, BKM78_09385), as in step 9 of module M00165.
8) D-Erythrose 4-phosphate + D-Xylulose 5-phosphate <=> D-Fructose 6-phosphate + D-Glyceraldehyde 3-phosphate. Reaction R01067 (BKM78_04480, BKM78_06855, BKM78_06860, BKM78_11115, BKM78_11120), as in step 7 of module M00165.
9) D-Fructose 6-phosphate <=> alpha-D-Glucose 6-phosphate. alpha-D-Glucose 6-phosphate <=> D-Fructose 6-phosphate (R13199, EC 5.3.1.9). Catalysed by glucose-6-phosphate isomerase: BKM78_10220.
10) alpha-D-Glucose 6-phosphate <=> beta-D-Glucose 6-phosphate (R02739, EC 5.3.1.9). Catalysed by glucose-6-phosphate isomerase: BKM78_10220.

[Glycolysis (Embden-Meyerhof pathway), glucose => pyruvate (module M00001, complete in this genome)]
1) alpha-D-Glucose => alpha-D-Glucose 6-phosphate. ATP + alpha-D-Glucose <=> ADP + alpha-D-Glucose 6-phosphate (R01786, EC 2.7.1.2). Catalysed by glucokinase: BKM78_09975, BKM78_13840.
2) alpha-D-Glucose 6-phosphate <=> D-Fructose 6-phosphate. Reaction R13199 (BKM78_10220), as in step 9 of module M00004.
3) D-Fructose 6-phosphate => D-Fructose 1,6-bisphosphate. ATP + D-Fructose 6-phosphate <=> ADP + D-Fructose 1,6-bisphosphate (R00756, EC 2.7.1.11). Catalysed by 6-phosphofructokinase 1: BKM78_14790; ATP-dependent phosphofructokinase / diphosphate-dependent phosphofructokinase: BKM78_10280.
4) D-Fructose 1,6-bisphosphate <=> Glycerone phosphate + D-Glyceraldehyde 3-phosphate. Reaction R01068 (BKM78_03065, BKM78_05620), as in step 5 of module M00165.
5) Glycerone phosphate <=> D-Glyceraldehyde 3-phosphate. Reaction R01015 (BKM78_13195), as in step 4 of module M00165.
6) D-Glyceraldehyde 3-phosphate <=> 3-Phospho-D-glyceroyl phosphate. Reaction R01061 (BKM78_13185), as in step 3 of module M00165.
7) 3-Phospho-D-glyceroyl phosphate <=> 3-Phospho-D-glycerate. Reaction R01512 (BKM78_13190), as in step 2 of module M00165.
8) 3-Phospho-D-glycerate <=> 2-Phospho-D-glycerate. 2-Phospho-D-glycerate <=> 3-Phospho-D-glycerate (R01518, EC 5.4.2.11). Catalysed by 2,3-bisphosphoglycerate-dependent phosphoglycerate mutase: BKM78_05325; 2,3-bisphosphoglycerate-dependent phosphoglycerate mutase: BKM78_01585, BKM78_05950.
9) 2-Phospho-D-glycerate <=> Phosphoenolpyruvate. 2-Phospho-D-glycerate <=> Phosphoenolpyruvate + H2O (R00658, EC 4.2.1.11). Catalysed by enolase 1/2/3: BKM78_04745.
10) Phosphoenolpyruvate => Pyruvate. ATP + Pyruvate <=> ADP + Phosphoenolpyruvate (R00200, EC 2.7.1.40). Catalysed by pyruvate kinase: BKM78_13010.

[Citrate cycle (TCA cycle, Krebs cycle) (module M00009, complete in this genome)]
1) Acetyl-CoA + Oxaloacetate <=> Citrate. Citrate + CoA <=> Acetyl-CoA + H2O + Oxaloacetate (R00351, EC 2.3.3.1). Catalysed by citrate synthase: BKM78_08720, BKM78_14185.
2) Citrate => Isocitrate. Citrate <=> cis-Aconitate + H2O (R01325, EC 4.2.1.3). Catalysed by aconitate hydratase A / 2-methylisocitrate dehydratase: acnA (BKM78_00355). Then: Isocitrate <=> cis-Aconitate + H2O (R01900, EC 4.2.1.3). Catalysed by aconitate hydratase A / 2-methylisocitrate dehydratase: acnA. Alternatively: Citrate <=> Isocitrate (R01324, EC 4.2.1.3). Catalysed by aconitate hydratase A / 2-methylisocitrate dehydratase: acnA.
3) Isocitrate => 2-Oxoglutarate. Isocitrate + NADP+ <=> Oxalosuccinate + NADPH + H+ (R01899, EC 1.1.1.42). Catalysed by isocitrate dehydrogenase: BKM78_11615. Then: Oxalosuccinate <=> 2-Oxoglutarate + CO2 (R00268, EC 1.1.1.42). Catalysed by isocitrate dehydrogenase: BKM78_11615. Alternatively: Isocitrate + NADP+ <=> 2-Oxoglutarate + CO2 + NADPH + H+ (R00267, EC 1.1.1.42). Catalysed by isocitrate dehydrogenase: BKM78_11615.
4) 2-Oxoglutarate + Enzyme N6-(lipoyl)lysine => [Dihydrolipoyllysine-residue succinyltransferase] S-succinyldihydrolipoyllysine. 2-Oxoglutarate + Thiamin diphosphate <=> 3-Carboxy-1-hydroxypropyl-ThPP + CO2 (R00621, EC 1.2.4.2). Catalysed by multifunctional 2-oxoglutarate metabolism enzyme: kgd (BKM78_01450). Then: 3-Carboxy-1-hydroxypropyl-ThPP + Enzyme N6-(lipoyl)lysine <=> [Dihydrolipoyllysine-residue succinyltransferase] S-succinyldihydrolipoyllysine + Thiamin diphosphate (R03316, EC 1.2.4.2). Catalysed by multifunctional 2-oxoglutarate metabolism enzyme: kgd. Alternatively: 2-Oxoglutarate + Enzyme N6-(lipoyl)lysine <=> [Dihydrolipoyllysine-residue succinyltransferase] S-succinyldihydrolipoyllysine + CO2 (R01700, EC 1.2.4.2). Catalysed by multifunctional 2-oxoglutarate metabolism enzyme: kgd.
5) [Dihydrolipoyllysine-residue succinyltransferase] S-succinyldihydrolipoyllysine => Succinyl-CoA + Enzyme N6-(dihydrolipoyl)lysine. Succinyl-CoA + Enzyme N6-(dihydrolipoyl)lysine <=> CoA + [Dihydrolipoyllysine-residue succinyltransferase] S-succinyldihydrolipoyllysine (R02570, EC 2.3.1.61). Catalysed by multifunctional 2-oxoglutarate metabolism enzyme: kgd.
6) Enzyme N6-(dihydrolipoyl)lysine => Enzyme N6-(lipoyl)lysine. Enzyme N6-(dihydrolipoyl)lysine + NAD+ <=> Enzyme N6-(lipoyl)lysine + NADH + H+ (R07618, EC 1.8.1.4). Catalysed by dihydrolipoyl dehydrogenase: BKM78_00575, BKM78_05445, BKM78_12595.
- Alternative to steps 4-5: 2-Oxoglutarate <=> Succinyl-CoA. 2 Reduced ferredoxin + Succinyl-CoA + CO2 + 2 H+ <=> 2 Oxidized ferredoxin + 2-Oxoglutarate + CoA (R01197, EC 1.2.7.11, 1.2.7.3). Catalysed by 2-oxoglutarate/2-oxoacid ferredoxin oxidoreductase subunit alpha: BKM78_11860; 2-oxoglutarate/2-oxoacid ferredoxin oxidoreductase subunit beta: BKM78_11855.
7) Succinyl-CoA <=> Succinate. ATP + Succinate + CoA <=> ADP + Orthophosphate + Succinyl-CoA (R00405, EC 6.2.1.5). Catalysed by succinyl-CoA synthetase alpha subunit: BKM78_04090; succinyl-CoA synthetase beta subunit: BKM78_04095. Alternatively: Succinyl-CoA + Acetate <=> Acetyl-CoA + Succinate (R10343, EC 2.8.3.18). Catalysed by succinyl-CoA:acetate CoA-transferase: BKM78_10365.
8) Succinate <=> Fumarate. Quinone + Succinate <=> Hydroquinone + Fumarate (R02164, EC 1.3.5.1). Catalysed by succinate dehydrogenase flavoprotein subunit: sdhA (BKM78_03160); succinate dehydrogenase iron-sulfur subunit: BKM78_03155; succinate dehydrogenase cytochrome b subunit: BKM78_03165.
9) Fumarate <=> (S)-Malate. (S)-Malate <=> Fumarate + H2O (R01082, EC 4.2.1.2). Catalysed by fumarate hydratase, class I: BKM78_08765; fumarate hydratase, class II: BKM78_09050.
10) (S)-Malate <=> Oxaloacetate. (S)-Malate + NAD+ <=> Oxaloacetate + NADH + H+ (R00342, EC 1.1.1.37). Catalysed by malate dehydrogenase: BKM78_04050.

[Glyoxylate cycle (module M00012, complete in this genome)]
1) Acetyl-CoA + Oxaloacetate <=> Citrate. Reaction R00351 (BKM78_08720, BKM78_14185), as in step 1 of module M00009.
2) Citrate => cis-Aconitate. Reaction R01325 (acnA), as in step 2 of module M00009.
3) cis-Aconitate => Isocitrate. Reaction R01900 (acnA), as in step 2 of module M00009.
4) Isocitrate => Glyoxylate. Isocitrate <=> Succinate + Glyoxylate (R00479, EC 4.1.3.1). Catalysed by isocitrate/methylisocitrate lyase: BKM78_05660.
5) Acetyl-CoA + Glyoxylate <=> (S)-Malate. (S)-Malate + CoA <=> Acetyl-CoA + H2O + Glyoxylate (R00472, EC 2.3.3.9). Catalysed by malate synthase: BKM78_05665.
6) (S)-Malate <=> Oxaloacetate. Reaction R00342 (BKM78_04050), as in step 10 of module M00009.

[Glycine cleavage system (module M00621, complete in this genome)]
1) Glycine + Lipoylprotein <=> [Protein]-S8-aminomethyldihydrolipoyllysine + CO2 (R03425, EC 1.4.4.2). Catalysed by glycine cleavage system P protein (glycine dehydrogenase): BKM78_13060.
2) [Protein]-S8-aminomethyldihydrolipoyllysine + Tetrahydrofolate <=> Dihydrolipoylprotein + 5,10-Methylenetetrahydrofolate + Ammonia (R04125, EC 2.1.2.10). Catalysed by glycine cleavage system T protein (aminomethyltransferase): gcvT (BKM78_13070).
3) Dihydrolipoylprotein => Lipoylprotein. Dihydrolipoylprotein + NAD+ <=> Lipoylprotein + NADH + H+ (R03815, EC 1.8.1.4). Catalysed by dihydrolipoyl dehydrogenase: BKM78_00575, BKM78_05445, BKM78_12595.
4) From the substrate of step 2: Glycine + Tetrahydrofolate => Ammonia + 5,10-Methylenetetrahydrofolate. Glycine + Tetrahydrofolate + NAD+ <=> 5,10-Methylenetetrahydrofolate + Ammonia + CO2 + NADH + H+ (R01221, EC 1.4.1.27). Catalysed by glycine cleavage system P protein (glycine dehydrogenase): BKM78_13060; dihydrolipoyl dehydrogenase: BKM78_00575, BKM78_05445, BKM78_12595; glycine cleavage system T protein (aminomethyltransferase): gcvT; glycine cleavage system H protein: BKM78_13065.

[Serine biosynthesis, glycerate-3P => serine (module M00020, complete in this genome)]
1) 3-Phospho-D-glycerate => 3-Phosphonooxypyruvate. 3-Phospho-D-glycerate + NAD+ <=> 3-Phosphonooxypyruvate + NADH + H+ (R01513, EC 1.1.1.95). Catalysed by D-3-phosphoglycerate dehydrogenase / 2-oxoglutarate reductase: BKM78_01520.
2) 3-Phosphonooxypyruvate => O-Phospho-L-serine. O-Phospho-L-serine + 2-Oxoglutarate <=> 3-Phosphonooxypyruvate + L-Glutamate (R04173, EC 2.6.1.52). Catalysed by phosphoserine aminotransferase: BKM78_05160.
3) O-Phospho-L-serine => L-Serine. O-Phospho-L-serine + H2O <=> L-Serine + Orthophosphate (R00582, EC 3.1.3.3). Catalysed by phosphoserine phosphatase: BKM78_10375.

[Pyruvate oxidation, pyruvate => acetyl-CoA (module M00307, complete in this genome)]
1) Pyruvate + Thiamin diphosphate => 2-(alpha-Hydroxyethyl)thiamine diphosphate. Pyruvate + Thiamin diphosphate <=> 2-(alpha-Hydroxyethyl)thiamine diphosphate + CO2 (R00014, EC 1.2.4.1). Catalysed by pyruvate dehydrogenase E1 component: BKM78_07690, BKM78_14780.
2) 2-(alpha-Hydroxyethyl)thiamine diphosphate + Enzyme N6-(lipoyl)lysine <=> [Dihydrolipoyllysine-residue acetyltransferase] S-acetyldihydrolipoyllysine + Thiamin diphosphate (R03270, EC 1.2.4.1). Catalysed by pyruvate dehydrogenase E1 component: BKM78_07690, BKM78_14780.
3) [Dihydrolipoyllysine-residue acetyltransferase] S-acetyldihydrolipoyllysine => Acetyl-CoA + Enzyme N6-(dihydrolipoyl)lysine. Acetyl-CoA + Enzyme N6-(dihydrolipoyl)lysine <=> CoA + [Dihydrolipoyllysine-residue acetyltransferase] S-acetyldihydrolipoyllysine (R02569, EC 2.3.1.12). Catalysed by pyruvate dehydrogenase E2 component (dihydrolipoyllysine-residue acetyltransferase): BKM78_05450, BKM78_12590.
- Alternative to steps 1-3: Pyruvate => Acetyl-CoA. Pyruvate + CoA + NAD+ <=> Acetyl-CoA + CO2 + NADH + H+ (R00209, EC 1.2.1.104). Catalysed by pyruvate dehydrogenase E1 component: BKM78_07690, BKM78_14780; dihydrolipoyl dehydrogenase: BKM78_00575, BKM78_05445, BKM78_12595; pyruvate dehydrogenase E2 component (dihydrolipoyllysine-residue acetyltransferase): BKM78_05450, BKM78_12590. Alternatively: 2 Reduced ferredoxin + Acetyl-CoA + CO2 + 2 H+ <=> 2 Oxidized ferredoxin + Pyruvate + CoA (R01196, EC 1.2.7.1, 1.2.7.11). Catalysed by 2-oxoglutarate/2-oxoacid ferredoxin oxidoreductase subunit alpha: BKM78_11860; 2-oxoglutarate/2-oxoacid ferredoxin oxidoreductase subunit beta: BKM78_11855; pyruvate-ferredoxin/flavodoxin oxidoreductase: BKM78_02810, BKM78_03045, BKM78_05115. Alternatively: Pyruvate + CoA + Oxidized flavodoxin <=> Acetyl-CoA + CO2 + Reduced flavodoxin (R10866, EC 1.2.8.1). Catalysed by pyruvate-ferredoxin/flavodoxin oxidoreductase: BKM78_02810, BKM78_03045, BKM78_05115.
4) Enzyme N6-(dihydrolipoyl)lysine => Enzyme N6-(lipoyl)lysine. Reaction R07618 (BKM78_00575, BKM78_05445, BKM78_12595), as in step 6 of module M00009.

[Phosphate acetyltransferase-acetate kinase pathway, acetyl-CoA => acetate (module M00579, complete in this genome)]
1) Acetyl-CoA <=> Acetyl phosphate. Acetyl-CoA + Orthophosphate <=> CoA + Acetyl phosphate (R00230, EC 2.3.1.8). Catalysed by phosphate acetyltransferase: BKM78_07120, BKM78_13745.
2) Acetyl phosphate <=> Acetate. ATP + Acetate <=> ADP + Acetyl phosphate (R00315, EC 2.7.2.1). Catalysed by acetate kinase: BKM78_07125.

[Reductive citrate cycle (Arnon-Buchanan cycle) (module M00173, partly present)]
1) Acetyl-CoA <=> Pyruvate. Reaction R01196 (BKM78_11860, BKM78_11855, BKM78_02810, BKM78_03045, BKM78_05115), as in the alternative to steps 1-3 of module M00307. Alternatively: Reaction R10866 (BKM78_02810, BKM78_03045, BKM78_05115), as in the alternative to steps 1-3 of module M00307.
2) Pyruvate => Phosphoenolpyruvate. ATP + Pyruvate + Orthophosphate <=> AMP + Phosphoenolpyruvate + Diphosphate (R00206, EC 2.7.9.1). Catalysed by pyruvate, orthophosphate dikinase: BKM78_07160.
3) Phosphoenolpyruvate => Oxaloacetate. Orthophosphate + Oxaloacetate <=> H2O + Phosphoenolpyruvate + CO2 (R00345, EC 4.1.1.31). Catalysed by phosphoenolpyruvate carboxylase: BKM78_09020, BKM78_09690.
- Alternative to steps 2-3: Pyruvate => Oxaloacetate. ATP + Pyruvate + HCO3- <=> ADP + Orthophosphate + Oxaloacetate (R00344, EC 6.4.1.1). Catalysed by pyruvate carboxylase: BKM78_05175.
4) Oxaloacetate <=> (S)-Malate. Reaction R00342 (BKM78_04050), as in step 10 of module M00009.
5) (S)-Malate <=> Fumarate. Reaction R01082 (BKM78_08765, BKM78_09050), as in step 9 of module M00009.
6) Fumarate <=> Succinate. Reaction R02164 (sdhA, BKM78_03155, BKM78_03165), as in step 8 of module M00009.
7) Succinate <=> Succinyl-CoA. Reaction R00405 (BKM78_04090, BKM78_04095), as in step 7 of module M00009.
8) Succinyl-CoA <=> 2-Oxoglutarate. Reaction R01197 (BKM78_11860, BKM78_11855), as in the alternative to steps 4-5 of module M00009.
9) 2-Oxoglutarate <=> Isocitrate. Reaction R00267 (BKM78_11615), as in step 3 of module M00009.
10) Isocitrate => cis-Aconitate. Reaction R01900 (acnA), as in step 2 of module M00009.
11) cis-Aconitate => Citrate. Reaction R01325 (acnA), as in step 2 of module M00009.
12) Citrate => (3S)-Citryl-CoA. Reaction R01322. No gene is listed for this step.
13) (3S)-Citryl-CoA => Oxaloacetate + Acetyl-CoA. Reaction R00354. No gene is listed for this step.

[Propanoyl-CoA metabolism, propanoyl-CoA => succinyl-CoA (module M00741, partly present)]
1) Propanoyl-CoA => (S)-Methylmalonyl-CoA. ATP + Propanoyl-CoA + HCO3- <=> ADP + Orthophosphate + (S)-Methylmalonyl-CoA (R01859, EC 6.4.1.3). Catalysed by acetyl-CoA/propionyl-CoA/long-chain acyl-CoA carboxylase, biotin carboxylase, biotin carboxyl carrier protein: BKM78_03925; propionyl-CoA/long-chain acyl-CoA carboxylase carboxyl transferase subunit: BKM78_03900.
2) (S)-Methylmalonyl-CoA => (R)-Methylmalonyl-CoA. (R)-Methylmalonyl-CoA <=> (S)-Methylmalonyl-CoA (R02765, EC 5.1.99.1). Catalysed by methylmalonyl-CoA/ethylmalonyl-CoA epimerase: BKM78_01290.
3) (R)-Methylmalonyl-CoA <=> Succinyl-CoA (R00833, EC 5.4.99.2). Catalysed by methylmalonyl-CoA mutase: BKM78_09360, BKM78_09365.

[Further reactions]
- Acetyl-CoA => Malonyl-CoA. ATP + Acetyl-CoA + HCO3- <=> ADP + Orthophosphate + Malonyl-CoA (R00742, EC 6.4.1.2). Catalysed by acetyl-CoA/propionyl-CoA/long-chain acyl-CoA carboxylase, biotin carboxylase, biotin carboxyl carrier protein: BKM78_03925.
- Acetoacetyl-CoA <=> Acetyl-CoA. 2 Acetyl-CoA <=> CoA + Acetoacetyl-CoA (R00238, EC 2.3.1.9). Catalysed by acetyl-CoA C-acetyltransferase: BKM78_11280.
- (2S)-Ethylmalonyl-CoA <=> (2R)-Ethylmalonyl-CoA (R09979, EC 5.1.99.1). Catalysed by methylmalonyl-CoA/ethylmalonyl-CoA epimerase: BKM78_01290.
- D-Ribulose 1,5-bisphosphate => 2-Phosphoglycolate + 3-Phospho-D-glycerate. D-Ribulose 1,5-bisphosphate + Oxygen <=> 3-Phospho-D-glycerate + 2-Phosphoglycolate (R03140, EC 4.1.1.39). Catalysed by ribulose-bisphosphate carboxylase large chain: BKM78_07935.
- Glycine => L-Serine. 5,10-Methylenetetrahydrofolate + Glycine + H2O <=> Tetrahydrofolate + L-Serine (R00945, EC 2.1.2.1). Catalysed by glycine hydroxymethyltransferase: BKM78_05285.
- (S)-Malate <=> Pyruvate. (S)-Malate + NAD+ <=> Pyruvate + CO2 + NADH + H+ (R00214, EC 1.1.1.38). Catalysed by malate dehydrogenase (oxaloacetate-decarboxylating): BKM78_10510.
- 10-Formyltetrahydrofolate => 5,10-Methenyltetrahydrofolate. 5,10-Methenyltetrahydrofolate + H2O <=> 10-Formyltetrahydrofolate + H+ (R01655, EC 3.5.4.9). Catalysed by methylenetetrahydrofolate dehydrogenase (NADP+) / methenyltetrahydrofolate cyclohydrolase: BKM78_04065.
- 5,10-Methenyltetrahydrofolate => 5,10-Methylenetetrahydrofolate. 5,10-Methylenetetrahydrofolate + NADP+ <=> 5,10-Methenyltetrahydrofolate + NADPH (R01220, EC 1.5.1.5). Catalysed by methylenetetrahydrofolate dehydrogenase (NADP+) / methenyltetrahydrofolate cyclohydrolase: BKM78_04065.
- 5,10-Methylenetetrahydrofolate => 5-Methyltetrahydrofolate. 5-Methyltetrahydrofolate + NAD+ <=> 5,10-Methylenetetrahydrofolate + NADH + H+ (R07168, EC 1.5.1.54). Catalysed by methylenetetrahydrofolate reductase (NADH): BKM78_12840.
- Propanoyl-CoA => Propenoyl-CoA. Propanoyl-CoA + Oxygen <=> Propenoyl-CoA + Hydrogen peroxide (R12356, EC 1.3.3.6). Catalysed by acyl-CoA oxidase: BKM78_11270.
- 3-Oxopropanoate => Acetyl-CoA. 3-Oxopropanoate + CoA + NAD+ <=> Acetyl-CoA + CO2 + NADH + H+ (R00705, EC 1.2.1.18, 1.2.1.27). Catalysed by malonate-semialdehyde dehydrogenase (acetylating) / methylmalonate-semialdehyde dehydrogenase: BKM78_09410.
- 3-Oxopropanoate => Acetyl-CoA. 3-Oxopropanoate + CoA + NADP+ <=> Acetyl-CoA + CO2 + NADPH + H+ (R00706, EC 1.2.1.18). Catalysed by malonate-semialdehyde dehydrogenase (acetylating) / methylmalonate-semialdehyde dehydrogenase: BKM78_09410.
- L-Serine => O-Acetyl-L-serine. L-Serine + Acetyl-CoA <=> O-Acetyl-L-serine + CoA (R00586, EC 2.3.1.30). Catalysed by serine O-acetyltransferase: BKM78_04515.
- D-Ribose 5-phosphate <=> 5-Phospho-alpha-D-ribose 1-diphosphate. ATP + D-Ribose 5-phosphate <=> AMP + 5-Phospho-alpha-D-ribose 1-diphosphate (R01049, EC 2.7.6.1). Catalysed by ribose-phosphate pyrophosphokinase: BKM78_04845, BKM78_08655.
- (Z)-But-2-ene-1,2,3-tricarboxylate <=> (2S,3R)-3-Hydroxybutane-1,2,3-tricarboxylate. (2S,3R)-3-Hydroxybutane-1,2,3-tricarboxylate <=> (Z)-But-2-ene-1,2,3-tricarboxylate + H2O (R04425, EC 4.2.1.99). Catalysed by aconitate hydratase A / 2-methylisocitrate dehydratase: acnA.
- Butanoyl-CoA => Crotonoyl-CoA. Butanoyl-CoA + FAD <=> FADH2 + Crotonoyl-CoA (R01175, EC 1.3.3.6). Catalysed by acyl-CoA oxidase: BKM78_11270.
- 2-Oxoglutarate => Succinyl-CoA. 2-Oxoglutarate + CoA + NAD+ <=> Succinyl-CoA + CO2 + NADH + H+ (R08549, EC 1.2.1.105). Catalysed by dihydrolipoyl dehydrogenase: BKM78_00575, BKM78_05445, BKM78_12595; multifunctional 2-oxoglutarate metabolism enzyme: kgd.
- alpha-D-Glucose 6-phosphate <=> beta-D-Fructose 6-phosphate (R02740, EC 5.3.1.9). Catalysed by glucose-6-phosphate isomerase: BKM78_10220.
- L-Serine => Ammonia + Pyruvate. L-Serine <=> Pyruvate + Ammonia (R00220, EC 4.3.1.17, 4.3.1.19). Catalysed by L-serine dehydratase: BKM78_00650; threonine dehydratase: BKM78_04580.
- Ammonia => Carbamoyl phosphate. ATP + Ammonia + HCO3- <=> ADP + Carbamoyl phosphate + H2O (R00150, EC 2.7.2.2). Catalysed by carbamate kinase: BKM78_07615.
- D-Gluconic acid => 6-Phospho-D-gluconate. ATP + D-Gluconic acid <=> ADP + 6-Phospho-D-gluconate (R01737, EC 2.7.1.12). Catalysed by gluconokinase: BKM78_09510.

[Modules complete in this genome]
- Serine biosynthesis, glycerate-3P => serine (M00020)
- Cysteine biosynthesis, serine => cysteine (M00021)
- Citrate cycle, first carbon oxidation, oxaloacetate => 2-oxoglutarate (M00010)
- Citrate cycle, second carbon oxidation, 2-oxoglutarate => oxaloacetate (M00011)
- Glyoxylate cycle (M00012)
- Glycolysis, core module involving three-carbon compounds (M00002)
- Pentose phosphate pathway (Pentose phosphate cycle) (M00004)
- PRPP biosynthesis, ribose-5P => PRPP (M00005)
- Pentose phosphate pathway, oxidative phase, glucose-6P => ribulose-5P (M00006)
- Glycolysis (Embden-Meyerhof pathway), glucose => pyruvate (M00001)
- Pentose phosphate pathway, non-oxidative phase, fructose-6P => ribose-5P (M00007)
- Citrate cycle (TCA cycle, Krebs cycle) (M00009)
- Glycine cleavage system (M00621)
- Phosphate acetyltransferase-acetate kinase pathway, acetyl-CoA => acetate (M00579)
- CAM (Crassulacean acid metabolism), dark (M00168)
- Pyruvate oxidation, pyruvate => acetyl-CoA (M00307)
- Reductive pentose phosphate cycle (Calvin cycle) (M00165)
